One subsystem of AGORA2 Enterococcus faecalis B2949, a genome-scale metabolic model of Enterococcus faecalis B2949, version 2.01: 3 reactions and 5 genes.

- Acetyl-CoA + ATP + Bicarbonate → ADP + H+ + Malonyl-CoA + phosphate in the cytosol. Acetyl Coenzyme A Carboxylase (EC 6.4.1.2), encoded by SOU_RS04045.
- acyl carrier protein + Malonyl-CoA ⇌ CoA + Malonyl-[acyl-carrier protein] in the cytosol. Malonyl Coenzyme A-Acp Transacylase (EC 2.3.1.85), encoded by SOU_RS17300.
- acyl carrier protein + Acetyl-CoA ⇌ Acetyl-ACP + CoA in the cytosol. Acetyl Coenzyme A Acp Transacylase (EC 2.3.1.38), encoded by SOU_RS17315 and (SOU_RS17290 or SOU_RS05365).

Subsystem: Fatty acid oxidation